One subsystem of Recon3D (esig626/Metabolic_Networks), a genome-scale metabolic model of Homo sapiens: 9 reactions and 10 genes.

reaction | equation | compartment | EC | gene rule | PMID
FAD Diphosphatase | H2O + FAD -> 2 H+ + Flavin Mononucleotide + AMP | cytosol | 3.6.1.9 | ENPP1 or ENPP3 | 1315502
Acid Phosphatase (FMN) | H2O + Flavin Mononucleotide -> Orthophosphate + Riboflavin | cytosol | 3.1.3.2 | ACP1 or ACP1 or ACP1 or ACP3 or ACP6 or ACP5 | 8522318
Riboflavin Kinase | ATP + Riboflavin -> H+ + ADP + Flavin Mononucleotide | cytosol | 2.7.1.26 | RFK | -
FMN Adenylyltransferase | H+ + ATP + Flavin Mononucleotide -> Diphosphate + FAD | cytosol | 2.7.7.2 | FLAD1 or FLAD1 | 16643857, 17049878
RE3347C | H+ + NADH + FAD <-> NAD+ + FADH2 | cytosol | 1.5.1.29 | - | 10620517
FAD Diphosphatase | H2O + FAD -> 2 H+ + AMP + Flavin Mononucleotide | extracellular space | 3.6.1.18, 3.6.1.9 | ENPP1 | -
Ferroxidase | Oxygen + 4 H+ + 4 Iron (Fe2+) -> 2 H2O + 4 Iron (Fe3+) | cytosol | 1.16.3.1 | HEPH | -
5-Nucleotidase (dTMP) | H2O + Nicotinamide Ribotide -> Orthophosphate + N-Ribosylnicotinamide | cytosol | 3.1.3.35, 3.1.3.5, 3.1.3.89 | - | 21749716
FADH2:NADP+ Oxidoreductase | H+ + NADPH + FAD -> NADP+ + FADH2 | cytosol | 1.5.1.30 | BLVRB | 10620517

Genes: ACP1, ACP3, ACP6, ACP5, ENPP1, ENPP3, HEPH, FLAD1, RFK, BLVRB

Subsystem: Vitamin B2 metabolism